Organism: Caenorhabditis elegans
Category: Metabolic

Summary
A triglyceride (TG, triacylglycerol, TAG, or triacylglyceride) is an ester derived from glycerol and three fatty acids. Triglycerides are the main constituents of body fat in humans and other animals, as well as vegetable fat (Wikipedia). De novo biosynthesis of triglycerides is also known as the phosphatidic acid pathway. All membrane-localized enzymes are coloured dark green in the image. First, dihydroxyacetone phosphate (or glycerone phosphate) from glycolysis is used by the cytoplasmic enzyme glycerol-3-phosphate dehydrogenase [NAD(+)] to synthesize sn-glycerol 3-phosphate. Second, the mitochondrial outer membrane enzyme glycerol-3-phosphate acyltransferase esterifies an acyl-group to the sn-1 position of sn-glycerol 3-phosphate to form 1-acyl-sn-glycerol 3-phosphate (lysophosphatidic acid or LPA). The next three steps are localized to the endoplasmic reticulum membrane. The enzyme 1-acyl-sn-glycerol-3-phosphate acyltransferase converts LPA into phosphatidic acid (1,2-diacyl-sn-glycerol 3-phosphate) by esterifying an acyl-group to the sn-2 position of the glycerol backbone. Next, phosphatidate phosphatase catalyzes the conversion of phosphatidic acid into diacylglycerol. Last, the enzyme diacylglycerol O-acyltransferase synthesizes triacylglycerol from diacylglycerol and a fatty acyl-CoA.

Reactions
1. NADH + Dihydroxyacetone phosphate + Hydrogen Ion => NAD + Glycerol 3-phosphate; catalysed by Glycerol-3-phosphate dehydrogenase [NAD(+)], cytoplasmic (gpdh-2)
2. alpha-Linolenoyl-CoA + Glycerol 3-phosphate => Coenzyme A + LPA(18:3(9Z,12Z,15Z)/0:0); catalysed by Probable glycerol-3-phosphate acyltransferase, mitochondrial (acl-6)
3. Transport: LPA(18:3(9Z,12Z,15Z)/0:0) [Mitochondrial Outer Membrane] => LPA(18:3(9Z,12Z,15Z)/0:0) [Endoplasmic Reticulum Membrane]
4. Meadoyl-CoA + LPA(18:3(9Z,12Z,15Z)/0:0) => Coenzyme A + PA(18:3(9Z,12Z,15Z)/20:3(5Z,8Z,11Z)); catalysed by Putative 1-acyl-sn-glycerol-3-phosphate acyltransferase acl-1 (acl-1)
5. Water + PA(18:3(9Z,12Z,15Z)/20:3(5Z,8Z,11Z)) => DG(18:3(9Z,12Z,15Z)/20:3(5Z,8Z,11Z)/0:0) + Phosphate; catalysed by LiPIN (Mammalian lipodystrophy associated) homolog (lpin-1)
6. DG(18:3(9Z,12Z,15Z)/20:3(5Z,8Z,11Z)/0:0) + Dihomo-gamma-Linolenoyl-CoA => Coenzyme A + TG(18:3(9Z,12Z,15Z)/20:3(5Z,8Z,11Z)/20:3(8Z,11Z,14Z)); catalysed by O-acyltransferase (mboa-2)

Linked pathways
Glycolysis via Dihydroxyacetone phosphate

Proteins
Probable glycerol-3-phosphate dehydrogenase 2 (gpdh-2, P34517); O-acyltransferase (mboa-2, Q9NCE1); LiPIN (Mammalian lipodystrophy associated) homolog (lpin-1, Q9XXT5); Putative 1-acyl-sn-glycerol-3-phosphate acyltransferase acl-1 (acl-1, Q93841); Probable glycerol-3-phosphate acyltransferase, mitochondrial (acl-6, Q22949)

Metabolites
Coenzyme A; DG(18:3(9Z,12Z,15Z)/20:3(5Z,8Z,11Z)/0:0); Dihomo-gamma-Linolenoyl-CoA; Dihydroxyacetone phosphate; Glycerol 3-phosphate; Hydrogen Ion; LPA(18:3(9Z,12Z,15Z)/0:0); Meadoyl-CoA; NAD; NADH; PA(18:3(9Z,12Z,15Z)/20:3(5Z,8Z,11Z)); Phosphate; TG(18:3(9Z,12Z,15Z)/20:3(5Z,8Z,11Z)/20:3(8Z,11Z,14Z)); Water; alpha-Linolenoyl-CoA

Pathway: De Novo Triacylglycerol Biosynthesis TG(18:3(9Z,12Z,15Z)/20:3(5Z,8Z,11Z)/20:3(8Z,11Z,14Z)) (SMP0086334, PW087353)